Pathway: Metabolic pathways - Streptococcus pneumoniae Hungary19A 6 (serotype 19A) (part 3 of 4)
KEGG pathway spv01100
Organism: Streptococcus pneumoniae Hungary19A 6 (serotype 19A) (Prokaryotes > Bacteria > Bacilli > Streptococcus)
The steps and any description are KEGG's general ones. This genome's genes are matched to them by orthology.

## Further reactions
- Adenylyl-[sulfur-carrier protein] <=> Thiocarboxy-[sulfur-carrier protein]. [Enzyme]-S-sulfanylcysteine + Adenylyl-[sulfur-carrier protein] + Reduced acceptor <=> AMP + Thiocarboxy-[sulfur-carrier protein] + [Enzyme]-cysteine + Acceptor (R07461, EC 2.8.1.4). Catalysed by tRNA uracil 4-sulfurtransferase: thiI (SPH_0986).
- 4-Amino-5-hydroxymethyl-2-methylpyrimidine diphosphate + 2-(2-Carboxy-4-methylthiazol-5-yl)ethyl phosphate <=> Thiamin monophosphate. 4-Amino-5-hydroxymethyl-2-methylpyrimidine diphosphate + 2-(2-Carboxy-4-methylthiazol-5-yl)ethyl phosphate <=> Thiamin monophosphate + Diphosphate + CO2 (R10712, EC 2.5.1.3). Catalysed by thiamine-phosphate pyrophosphorylase: thiE1, thiE2.
- UDP-glucose <=> UDP-glucuronate. UDP-glucose + H2O + 2 NAD+ <=> UDP-glucuronate + 2 NADH + 2 H+ (R00286, EC 1.1.1.22). Catalysed by UDPglucose 6-dehydrogenase: SPH_0252.
- Coproporphyrin III <=> Fe-coproporphyrin III. Fe-coproporphyrin III + 2 H+ <=> Coproporphyrin III + Fe2+ (R11329, EC 4.99.1.9). Catalysed by protoporphyrin/coproporphyrin ferrochelatase: hemH.
- L-Leucine <=> 4-Methyl-2-oxopentanoate. L-Leucine + 2-Oxoglutarate <=> 4-Methyl-2-oxopentanoate + L-Glutamate (R01090, EC 2.6.1.42). Catalysed by branched-chain amino acid aminotransferase: ilvE.
- D-Fructose 6-phosphate <=> D-Mannose 6-phosphate. D-Mannose 6-phosphate <=> D-Fructose 6-phosphate (R00772, EC 5.3.1.8). Catalysed by mannose-6-phosphate isomerase: manA (SPH_0837).
- Pyruvate <=> L-Alanine. L-Alanine + 2-Oxoglutarate <=> Pyruvate + L-Glutamate (R00258, EC 2.6.1.2). Catalysed by alanine-synthesizing transaminase: SPH_2136.
- Anthraniloyl-CoA <=> 2-Methylquinolin-4-ol. Anthraniloyl-CoA + 2 Malonyl-CoA <=> 2-Methylquinolin-4-ol + 3 CO2 + 3 CoA (R12049, EC 2.3.1.-). Catalysed by acyl carrier protein: SPH_0138, SPH_0526.
- Indoleglycerol phosphate <=> Indole. Indoleglycerol phosphate <=> Indole + D-Glyceraldehyde 3-phosphate (R02340, EC 4.2.1.20). Catalysed by tryptophan synthase alpha chain: trpA; tryptophan synthase beta chain: trpB.
- 7-Cyano-7-carbaguanine <=> 7-Aminomethyl-7-carbaguanine. 7-Aminomethyl-7-carbaguanine + 2 NADP+ <=> 7-Cyano-7-carbaguanine + 2 NADPH + 2 H+ (R07605, EC 1.7.1.13). Catalysed by 7-cyano-7-deazaguanine reductase: SPH_1892.
- 5,10-Methylenetetrahydrofolate <=> 5-Methyltetrahydrofolate. 5-Methyltetrahydrofolate + NAD+ <=> 5,10-Methylenetetrahydrofolate + NADH + H+ (R07168, EC 1.5.1.54). Catalysed by methylenetetrahydrofolate reductase (NADH): metF (SPH_0685).
- D-Glyceraldehyde 3-phosphate <=> 3-Phospho-D-glycerate. D-Glyceraldehyde 3-phosphate + NADP+ + H2O <=> 3-Phospho-D-glycerate + NADPH + H+ (R01058, EC 1.2.1.9). Catalysed by glyceraldehyde-3-phosphate dehydrogenase (NADP+): SPH_1213.
- Inosine <=> Hypoxanthine. Inosine + Orthophosphate <=> Hypoxanthine + alpha-D-Ribose 1-phosphate (R01863, EC 2.4.2.1). Catalysed by purine-nucleoside phosphorylase: SPH_0929; purine-nucleoside phosphorylase: deoD.
- Thiamin monophosphate <=> Thiamine. Thiamin monophosphate + H2O <=> Thiamine + Orthophosphate (R02135, EC 3.1.3.100). Catalysed by ribosome biogenesis GTPase / thiamine phosphate phosphatase: rsgA (SPH_2125).
- Thiamine <=> Thiamin diphosphate. ATP + Thiamine <=> AMP + Thiamin diphosphate (R00619, EC 2.7.6.2). Catalysed by thiamine pyrophosphokinase: SPH_2123.
- L-Threonine <=> 2-Oxobutanoate. L-Threonine <=> 2-Oxobutanoate + Ammonia (R00996, EC 4.3.1.19). Catalysed by threonine dehydratase: ilvA (SPH_0556).
- (Gal)1 (GlcNAc)2 (S)1 <=> (Gal)1 (GlcNAc)1 (S)1. G13074 + H2O <=> G01391 + N-Acetyl-D-glucosamine (R07809, EC 3.2.1.52). Catalysed by hexosaminidase: SPH_0164, SPH_2334.
- (Gal)1 (GlcNAc)2 (S)2 <=> (Gal)1 (GlcNAc)1 (S)1. G13073 + H2O <=> G01391 + N-Acetyl-D-glucosamine 6-sulfate (R07810, EC 3.2.1.52). Catalysed by hexosaminidase: SPH_0164, SPH_2334.
- Ammonia <=> L-Glutamine. ATP + L-Glutamate + Ammonia <=> ADP + Orthophosphate + L-Glutamine (R00253, EC 6.3.1.2). Catalysed by glutamine synthetase: glnA (SPH_0611).
- O-Phospho-L-homoserine <=> L-Threonine. O-Phospho-L-homoserine + H2O <=> L-Threonine + Orthophosphate (R01466, EC 4.2.3.1). Catalysed by threonine synthase: thrC (SPH_2222).
- L-Serine <=> Pyruvate. L-Serine <=> Pyruvate + Ammonia (R00220, EC 4.3.1.17, 4.3.1.19). Catalysed by L-serine dehydratase: sdaAA (SPH_0205), sdaAB (SPH_0206); threonine dehydratase: ilvA.
- S-Adenosyl-L-methionine <=> S-Adenosyl-L-homocysteine. S-Adenosyl-L-methionine + DNA cytosine <=> S-Adenosyl-L-homocysteine + 5-Methylcytosine in DNA (R04858, EC 2.1.1.37). Catalysed by DNA (cytosine-5)-methyltransferase 1: SPH_0083, SPH_1233.
- 1D-myo-Inositol 3-phosphate <=> myo-Inositol. 1D-myo-Inositol 3-phosphate + H2O <=> myo-Inositol + Orthophosphate (R01187, EC 3.1.3.25). Catalysed by myo-inositol-1(or 4)-monophosphatase: SPH_1534.
- (R)-2-Methylmalate <=> 2-Methylmaleate. (R)-2-Methylmalate <=> 2-Methylmaleate + H2O (R03896, EC 4.2.1.35). Catalysed by 3-isopropylmalate/(R)-2-methylmalate dehydratase small subunit: SPH_1371.
- 2-Methylmaleate <=> D-erythro-3-Methylmalate. 2-Methylmaleate + H2O <=> D-erythro-3-Methylmalate (R03898, EC 4.2.1.35). Catalysed by 3-isopropylmalate/(R)-2-methylmalate dehydratase small subunit: SPH_1371.
- D-erythro-3-Methylmalate <=> 2-Oxobutanoate. 2-Oxobutanoate + CO2 + NADH + H+ <=> D-erythro-3-Methylmalate + NAD+ (R00994, EC 1.1.1.85). Catalysed by 3-isopropylmalate dehydrogenase: leuB.
- 1-Acyl-sn-glycerol 3-phosphate <=> Phosphatidate. Phosphatidate + CoA <=> 1-Acyl-sn-glycerol 3-phosphate + Acyl-CoA (R02241, EC 2.3.1.51). Catalysed by 1-acyl-sn-glycerol-3-phosphate acyltransferase: SPH_1737.
- (S)-1-Pyrroline-5-carboxylate <=> L-Proline. L-Proline + NAD+ <=> (S)-1-Pyrroline-5-carboxylate + NADH + H+ (R01248, EC 1.5.1.2). Catalysed by pyrroline-5-carboxylate reductase: proC.
- Prephenate <=> 3-(4-Hydroxyphenyl)pyruvate. Prephenate + NAD+ <=> 3-(4-Hydroxyphenyl)pyruvate + CO2 + NADH + H+ (R01728, EC 1.3.1.12). Catalysed by prephenate dehydrogenase: SPH_1505.
- alpha-D-Glucose 6-phosphate <=> D-Glucose 1-phosphate. D-Glucose 1-phosphate <=> alpha-D-Glucose 6-phosphate (R00959, EC 5.4.2.2). Catalysed by phosphoglucomutase: SPH_1610.
- Phosphatidate <=> CDP-diacylglycerol. CTP + Phosphatidate <=> Diphosphate + CDP-diacylglycerol (R01799, EC 2.7.7.41). Catalysed by phosphatidate cytidylyltransferase: cdsA (SPH_0379).
- L-Arogenate <=> L-Phenylalanine. L-Arogenate <=> L-Phenylalanine + H2O + CO2 (R00691, EC 4.2.1.51). Catalysed by prephenate dehydratase: SPH_1501.
- UDP-N-acetyl-alpha-D-glucosamine <=> UDP-N-acetyl-D-mannosamine (R00420, EC 5.1.3.14). Catalysed by UDP-N-acetylglucosamine 2-epimerase (non-hydrolysing): SPH_0465.
- D-Ribose 5-phosphate <=> 5-Phospho-alpha-D-ribose 1-diphosphate. ATP + D-Ribose 5-phosphate <=> AMP + 5-Phospho-alpha-D-ribose 1-diphosphate (R01049, EC 2.7.6.1). Catalysed by ribose-phosphate pyrophosphokinase: SPH_0127, SPH_1186.
- D-Ribose 5-phosphate + D-Glyceraldehyde 3-phosphate + L-Glutamine <=> Pyridoxal phosphate. D-Ribose 5-phosphate + D-Glyceraldehyde 3-phosphate + L-Glutamine <=> Pyridoxal phosphate + L-Glutamate + 3 H2O + Orthophosphate (R10089, EC 4.3.3.6). Catalysed by pyridoxal 5'-phosphate synthase pdxS subunit: SPH_1584; pyridoxal 5'-phosphate synthase pdxT subunit: SPH_1583.
- Malonyl-[acyl-carrier protein] + Hexadecanoyl-[acp] <=> 3-Oxostearoyl-[acp]. Hexadecanoyl-[acp] + Malonyl-[acyl-carrier protein] <=> 3-Oxostearoyl-[acp] + Acyl-carrier protein + CO2 (R07762, EC 2.3.1.179). Catalysed by 3-oxoacyl-[acyl-carrier-protein] synthase II: SPH_0531.
- 3-Oxostearoyl-[acp] <=> (3R)-3-Hydroxyoctadecanoyl-[acyl-carrier protein]. 3-Oxostearoyl-[acp] + NADPH + H+ <=> (3R)-3-Hydroxyoctadecanoyl-[acyl-carrier protein] + NADP+ (R07763, EC 1.1.1.100). Catalysed by 3-oxoacyl-[acyl-carrier protein] reductase: fabG, SPH_0895.
- (3R)-3-Hydroxyoctadecanoyl-[acyl-carrier protein] <=> (2E)-Octadecenoyl-[acp]. (3R)-3-Hydroxyoctadecanoyl-[acyl-carrier protein] <=> (2E)-Octadecenoyl-[acp] + H2O (R07764, EC 2.3.1.-, 4.2.1.-). Catalysed by 3-hydroxyacyl-[acyl-carrier-protein] dehydratase: fabZ.
- (2E)-Octadecenoyl-[acp] <=> Octadecanoyl-[acyl-carrier protein]. (2E)-Octadecenoyl-[acp] + NADH + H+ <=> Octadecanoyl-[acyl-carrier protein] + NAD+ (R07765, EC 1.3.1.9). Catalysed by enoyl-[acyl-carrier protein] reductase II: SPH_0527.
- Retinol <=> Retinal. Retinol + NAD+ <=> Retinal + NADH + H+ (R02124, EC 1.1.1.1). Catalysed by alcohol dehydrogenase, propanol-preferring: SPH_0401.
- CoA <=> Acyl-carrier protein. CoA + Apo-[acyl-carrier protein] <=> Adenosine 3',5'-bisphosphate + Acyl-carrier protein (R01625, EC 2.7.8.7). Catalysed by holo-[acyl-carrier protein] synthase: acpS (SPH_1803).
- Propanoyl-CoA <=> Propanoyl phosphate. Propanoyl-CoA + Orthophosphate <=> Propanoyl phosphate + CoA (R00921, EC 2.3.1.8). Catalysed by phosphate acetyltransferase: pta.
- L-Glutamate <=> L-Glutamine. L-Glutamine + H2O <=> L-Glutamate + Ammonia (R00256, EC 6.3.5.5). Catalysed by carbamoyl-phosphate synthase large subunit: carB; carbamoyl-phosphate synthase small subunit: carA.
- L-Glutamate <=> D-Glutamate (R00260, EC 5.1.1.3). Catalysed by glutamate racemase: murI (SPH_1997).
- Pyridoxine <=> Pyridoxine phosphate. ATP + Pyridoxine <=> ADP + Pyridoxine phosphate (R01909, EC 2.7.1.35). Catalysed by pyridoxine kinase: SPH_1710.
- Ammonia <=> Carbamoyl phosphate. ATP + Ammonia + HCO3- <=> ADP + Carbamoyl phosphate + H2O (R00150, EC 2.7.2.2). Catalysed by carbamate kinase: arcC (SPH_2342).
- Pyruvate <=> Acetyl phosphate. Pyruvate + Orthophosphate + Oxygen <=> Acetyl phosphate + Hydrogen peroxide + CO2 (R00207, EC 1.2.3.3). Catalysed by pyruvate oxidase: spxB (SPH_0817).
- Acetyl phosphate <=> Acetate. Acetyl phosphate + H2O <=> Acetate + Orthophosphate (R00317, EC 3.6.1.7). Catalysed by acylphosphatase: SPH_2116.
- Pyruvate <=> Acetyl-CoA. Acetyl-CoA + Formate <=> CoA + Pyruvate (R00212, EC 2.3.1.54). Catalysed by formate C-acetyltransferase: pflB (SPH_0569).
- Pyruvate <=> (S)-Lactate. (S)-Lactate + NAD+ <=> Pyruvate + NADH + H+ (R00703, EC 1.1.1.27). Catalysed by L-lactate dehydrogenase: SPH_1335.
- Pyruvate <=> L-Cysteine. L-Cysteine + H2O <=> Hydrogen sulfide + Pyruvate + Ammonia (R00782, EC 4.4.1.13). Catalysed by cysteine-S-conjugate beta-lyase: SPH_1636.
- L-Cystine <=> Thiocysteine. L-Cystine + H2O <=> Pyruvate + Ammonia + Thiocysteine (R02408, EC 4.4.1.13). Catalysed by cysteine-S-conjugate beta-lyase: SPH_1636.
- D-Alanine <=> D-Alanyl-D-alanine. ATP + 2 D-Alanine <=> ADP + Orthophosphate + D-Alanyl-D-alanine (R01150, EC 6.3.2.4). Catalysed by D-alanine-D-alanine ligase: SPH_1779.
- D-Alanine <=> O-D-Alanyl-poly(ribitol phosphate). ATP + D-Alanine + Poly(ribitol phosphate) <=> AMP + Diphosphate + O-D-Alanyl-poly(ribitol phosphate) (R02718, EC 6.1.1.13). Catalysed by D-alanine--poly(phosphoribitol) ligase subunit 1: dltA (SPH_2372); D-alanine--poly(phosphoribitol) ligase subunit 2: dltC (SPH_2370).
- L-Cysteine + [Enzyme]-cysteine <=> [Enzyme]-S-sulfanylcysteine. [Enzyme]-cysteine + L-Cysteine <=> [Enzyme]-S-sulfanylcysteine + L-Alanine (R07460, EC 2.8.1.7). Catalysed by cysteine desulfurase: SPH_0985, SPH_1185.
- Phosphoenolpyruvate <=> Pyruvate. Nucleoside triphosphate + Pyruvate <=> NDP + Phosphoenolpyruvate (R02320, EC 2.7.1.40). Catalysed by pyruvate kinase: pyk.
- 5'-Methylthioadenosine <=> 5'-S-Methyl-5'-thioinosine. 5'-Methylthioadenosine + H2O <=> 5'-S-Methyl-5'-thioinosine + Ammonia (R09660, EC 3.5.4.31). Catalysed by 5-methylthioadenosine/S-adenosylhomocysteine deaminase: SPH_1487.
- 2-Hydroxy-6-oxoocta-2,4,7-trienoate <=> 3-Vinylcatechol. 3-Vinylcatechol + Oxygen <=> 2-Hydroxy-6-oxoocta-2,4,7-trienoate (R05404, EC 1.13.11.2). Catalysed by catechol 2,3-dioxygenase: SPH_0173.
- D-Ribulose 5-phosphate <=> D-Ribitol 5-phosphate. D-Ribitol 5-phosphate + NADP+ <=> D-Ribulose 5-phosphate + NADPH + H+ (R01525, EC 1.1.1.405). Catalysed by ribitol-5-phosphate 2-dehydrogenase (NADP+): SPH_1386.
- GTP <=> Guanosine 3'-diphosphate 5'-triphosphate. ATP + GTP <=> AMP + Guanosine 3'-diphosphate 5'-triphosphate (R00429, EC 2.7.6.5). Catalysed by GTP diphosphokinase / guanosine-3',5'-bis(diphosphate) 3'-diphosphatase: spoT (SPH_1753); GTP pyrophosphokinase: SPH_1188.
- Guanosine 3',5'-bis(diphosphate) <=> GDP. Guanosine 3',5'-bis(diphosphate) + H2O <=> GDP + Diphosphate (R00336, EC 3.1.7.2). Catalysed by GTP diphosphokinase / guanosine-3',5'-bis(diphosphate) 3'-diphosphatase: spoT.
- GDP <=> GTP. GTP + Pyruvate <=> GDP + Phosphoenolpyruvate (R00430, EC 2.7.1.40). Catalysed by pyruvate kinase: pyk.
- Guanine <=> GMP. GMP + Diphosphate <=> Guanine + 5-Phospho-alpha-D-ribose 1-diphosphate (R01229, EC 2.4.2.22, 2.4.2.8). Catalysed by hypoxanthine phosphoribosyltransferase: hpt (SPH_0012); xanthine phosphoribosyltransferase: xpt (SPH_1962).
- Xanthine <=> Xanthosine 5'-phosphate. Xanthosine 5'-phosphate + Diphosphate <=> Xanthine + 5-Phospho-alpha-D-ribose 1-diphosphate (R02142, EC 2.4.2.22, 2.4.2.8). Catalysed by hypoxanthine phosphoribosyltransferase: hpt; xanthine phosphoribosyltransferase: xpt.
- Xanthosine <=> Xanthine. Xanthosine + Orthophosphate <=> Xanthine + alpha-D-Ribose 1-phosphate (R02297, EC 2.4.2.1). Catalysed by purine-nucleoside phosphorylase: SPH_0929; purine-nucleoside phosphorylase: deoD.
- dGTP <=> dGMP. dGTP + H2O <=> dGMP + Diphosphate (R01855, EC 3.6.1.-). Catalysed by XTP/dITP diphosphohydrolase: SPH_1996.
- Deoxyguanosine <=> Guanine. Deoxyguanosine + Orthophosphate <=> Guanine + 2-Deoxy-D-ribose 1-phosphate (R01969, EC 2.4.2.1). Catalysed by purine-nucleoside phosphorylase: SPH_0929; purine-nucleoside phosphorylase: deoD.
- GTP <=> dGTP. GTP + Formate <=> dGTP + CO2 + H2O (R11633, EC 1.1.98.6). Catalysed by ribonucleoside-triphosphate reductase (formate): nrdD (SPH_0317).
- Dihydrofolate <=> Folate. Dihydrofolate + NAD+ <=> Folate + NADH + H+ (R02235, EC 1.5.1.3). Catalysed by dihydrofolate reductase: folA.
- Folate <=> Tetrahydrofolate. Tetrahydrofolate + 2 NAD+ <=> Folate + 2 NADH + 2 H+ (R00937, EC 1.5.1.3). Catalysed by dihydrofolate reductase: folA.
- Folinic acid <=> 5,10-Methenyltetrahydrofolate. ATP + Folinic acid + H+ <=> ADP + Orthophosphate + 5,10-Methenyltetrahydrofolate (R02301, EC 6.3.3.2). Catalysed by 5-formyltetrahydrofolate cyclo-ligase: SPH_2283.
- Tetrahydrofolate <=> 10-Formyltetrahydrofolate. L-Methionyl-tRNA + 10-Formyltetrahydrofolate <=> Tetrahydrofolate + N-Formylmethionyl-tRNA (R03940, EC 2.1.2.9). Catalysed by methionyl-tRNA formyltransferase: fmt (SPH_1844).
- Tetrahydrofolate <=> 5,10-Methenyltetrahydrofolate. 5'-Phosphoribosylglycinamide + 5,10-Methenyltetrahydrofolate + H2O <=> 5'-Phosphoribosyl-N-formylglycinamide + Tetrahydrofolate (R04326, EC 2.1.2.2). Catalysed by phosphoribosylglycinamide formyltransferase 1: purN.
- Folate <=> Tetrahydrofolate. Tetrahydrofolate + 2 NADP+ <=> Folate + 2 NADPH + 2 H+ (R00940, EC 1.5.1.3). Catalysed by dihydrofolate reductase: folA.
- Dihydrofolate <=> Folate. Dihydrofolate + NADP+ <=> Folate + NADPH + H+ (R02236, EC 1.5.1.3). Catalysed by dihydrofolate reductase: folA.
- Adenosine <=> Adenine. Adenosine + Orthophosphate <=> Adenine + alpha-D-Ribose 1-phosphate (R01561, EC 2.4.2.1). Catalysed by purine-nucleoside phosphorylase: SPH_0929; purine-nucleoside phosphorylase: deoD.
- AMP <=> Adenine. AMP + Diphosphate <=> Adenine + 5-Phospho-alpha-D-ribose 1-diphosphate (R00190, EC 2.4.2.7). Catalysed by adenine phosphoribosyltransferase: apt (SPH_1691).
- dATP <=> dADP. dATP + Pyruvate <=> dADP + Phosphoenolpyruvate (R01138, EC 2.7.1.40). Catalysed by pyruvate kinase: pyk.
- dADP <=> dAMP. ATP + dAMP <=> ADP + dADP (R01547, EC 2.7.4.3). Catalysed by adenylate kinase: SPH_0344.
- Deoxyadenosine <=> Adenine. Deoxyadenosine + Orthophosphate <=> Adenine + 2-Deoxy-D-ribose 1-phosphate (R02557, EC 2.4.2.1). Catalysed by purine-nucleoside phosphorylase: SPH_0929; purine-nucleoside phosphorylase: deoD.
- ATP <=> dATP. ATP + Formate <=> dATP + CO2 + H2O (R11634, EC 1.1.98.6). Catalysed by ribonucleoside-triphosphate reductase (formate): nrdD.
- L-Methionine <=> L-Methionine S-oxide. L-Methionine + Thioredoxin disulfide + H2O <=> L-Methionine S-oxide + Thioredoxin (R02025, EC 1.8.4.14). Catalysed by L-methionine (R)-S-oxide reductase: SPH_0967.
- 1-(5'-Phosphoribosyl)-5-amino-4-imidazolecarboxamide <=> 5-Amino-4-imidazolecarboxyamide. 1-(5'-Phosphoribosyl)-5-amino-4-imidazolecarboxamide + Diphosphate <=> 5-Amino-4-imidazolecarboxyamide + 5-Phospho-alpha-D-ribose 1-diphosphate (R04378, EC 2.4.2.7). Catalysed by adenine phosphoribosyltransferase: apt.
- Hypoxanthine <=> Deoxyinosine. Deoxyinosine + Orthophosphate <=> Hypoxanthine + 2-Deoxy-D-ribose 1-phosphate (R02748, EC 2.4.2.1). Catalysed by purine-nucleoside phosphorylase: SPH_0929; purine-nucleoside phosphorylase: deoD.
- IMP <=> Hypoxanthine. IMP + Diphosphate <=> Hypoxanthine + 5-Phospho-alpha-D-ribose 1-diphosphate (R01132, EC 2.4.2.8). Catalysed by hypoxanthine phosphoribosyltransferase: hpt.
- IMP <=> GMP. IMP + Ammonia + NADP+ <=> GMP + NADPH + H+ (R01134, EC 1.7.1.7). Catalysed by GMP reductase: guaC (SPH_1365).
- Dimethylallyl diphosphate <=> tRNA containing 6-isopentenyladenosine. Dimethylallyl diphosphate + tRNA adenine <=> Diphosphate + tRNA containing 6-isopentenyladenosine (R01122, EC 2.5.1.75). Catalysed by tRNA dimethylallyltransferase: miaA (SPH_0766).
- 3-Methyl-2-oxobutanoic acid <=> L-Valine. L-Valine + Pyruvate <=> 3-Methyl-2-oxobutanoic acid + L-Alanine (R01215, EC 2.6.1.66). Catalysed by alanine-synthesizing transaminase: SPH_2136.
- 2-Oxobutanoate <=> Propanoyl-CoA. 2-Oxobutanoate + CoA <=> Propanoyl-CoA + Formate (R06987, EC 2.3.1.54). Catalysed by formate C-acetyltransferase: pflB.
- D-Fructose <=> D-Fructose 6-phosphate. ATP + D-Fructose <=> ADP + D-Fructose 6-phosphate (R00760, EC 2.7.1.4). Catalysed by fructokinase: SPH_1829.
- D-Fructose 1-phosphate <=> Glycerone phosphate. D-Fructose 1-phosphate <=> Glycerone phosphate + D-Glyceraldehyde (R02568, EC 4.1.2.13). Catalysed by fructose-bisphosphate aldolase, class II: fba.
- D-Fructose 1-phosphate <=> D-Fructose 1,6-bisphosphate. ATP + D-Fructose 1-phosphate <=> ADP + D-Fructose 1,6-bisphosphate (R13203, EC 2.7.1.56). Catalysed by 1-phosphofructokinase: pfkB (SPH_0980).
- D-Mannose <=> D-Mannose 6-phosphate. Protein N(pi)-phospho-L-histidine + D-Mannose <=> Protein histidine + D-Mannose 6-phosphate (R02630, EC 2.7.1.191). Catalysed by mannose PTS system EIIA component: SPH_0170, SPH_2358; mannose PTS system EIIAB component: SPH_0400; mannose PTS system EIIC component: SPH_0168, SPH_0399, SPH_2356; mannose PTS system EIID component: SPH_0169, SPH_0398, SPH_2355.
- D-Fructose <=> D-Fructose 1-phosphate. Protein N(pi)-phospho-L-histidine + D-Fructose <=> Protein histidine + D-Fructose 1-phosphate (R03232, EC 2.7.1.202). Catalysed by fructose PTS system EIIA component: SPH_1733; fructose PTS system EIIBC or EIIC component: SPH_0981, SPH_1731.
- alpha-D-Glucose <=> beta-D-Glucose (R01602, EC 5.1.3.3). Catalysed by aldose 1-epimerase: SPH_0172.
- beta-D-Glucose <=> beta-D-Glucose 6-phosphate. ATP + beta-D-Glucose <=> ADP + beta-D-Glucose 6-phosphate (R01600, EC 2.7.1.2). Catalysed by glucokinase: SPH_0763.
- CMP <=> Cytidine. CMP + H2O <=> Cytidine + Orthophosphate (R00511, EC 3.1.3.-). Catalysed by pyrimidine 5'-nucleotidase: SPH_1284.
- Cytidine <=> Uridine. Cytidine + H2O <=> Uridine + Ammonia (R01878, EC 3.5.4.5). Catalysed by cytidine deaminase: cdd (SPH_0943).
- Cytidine <=> Cytosine. Cytidine + Orthophosphate <=> Cytosine + alpha-D-Ribose 1-phosphate (R02296, EC 2.4.2.2). Catalysed by pyrimidine-nucleoside phosphorylase: SPH_0941.
- CMP <=> Cytidine. ATP + Cytidine <=> ADP + CMP (R00513, EC 2.7.1.48). Catalysed by uridine kinase: SPH_0321, udk (SPH_1326).
- CMP <=> Cytidine. UTP + Cytidine <=> UDP + CMP (R00516). Catalysed by uridine kinase: SPH_0321, udk.
- CMP <=> Cytidine. GTP + Cytidine <=> GDP + CMP (R00517, EC 2.7.1.48). Catalysed by uridine kinase: SPH_0321, udk.
- CMP <=> Cytidine. dATP + Cytidine <=> dADP + CMP (R01548). Catalysed by uridine kinase: SPH_0321, udk.
- CMP <=> Cytidine. dGTP + Cytidine <=> dGDP + CMP (R02091). Catalysed by uridine kinase: SPH_0321, udk.
- CMP <=> Cytidine. dCTP + Cytidine <=> dCDP + CMP (R02371). Catalysed by uridine kinase: SPH_0321, udk.
- CMP <=> Cytidine. dUTP + Cytidine <=> dUDP + CMP (R02372). Catalysed by uridine kinase: SPH_0321, udk.
- CDP <=> CMP. ATP + CMP <=> ADP + CDP (R00512, EC 2.7.4.25). Catalysed by CMP/dCMP kinase: cmk (SPH_1716).
- dUDP <=> dUMP. ATP + dUMP <=> ADP + dUDP (R02098, EC 2.7.4.9). Catalysed by dTMP kinase: tmk.
- dUMP <=> dCMP. dCMP + H2O <=> dUMP + Ammonia (R01663, EC 3.5.4.12). Catalysed by dCMP deaminase: SPH_0846.
- dUTP <=> UTP. UTP + Formate <=> dUTP + CO2 + H2O (R11635, EC 1.1.98.6). Catalysed by ribonucleoside-triphosphate reductase (formate): nrdD.
- CTP <=> dCTP. CTP + Formate <=> dCTP + CO2 + H2O (R11636, EC 1.1.98.6). Catalysed by ribonucleoside-triphosphate reductase (formate): nrdD.
- L-Serine <=> Dehydroalanine. L-Serine <=> Dehydroalanine + H2O (R00590, EC 4.3.1.17). Catalysed by L-serine dehydratase: sdaAA, sdaAB.
- L-Serine <=> 5,10-Methylenetetrahydromethanopterin. L-Serine + 5,6,7,8-Tetrahydromethanopterin <=> 5,10-Methylenetetrahydromethanopterin + Glycine + H2O (R09099, EC 2.1.2.1). Catalysed by glycine hydroxymethyltransferase: glyA.
- Chitobiose <=> N-Acetyl-D-glucosamine. Chitobiose + H2O <=> 2 N-Acetyl-D-glucosamine (R00022, EC 3.2.1.52). Catalysed by hexosaminidase: SPH_0164, SPH_2334.
- Hydroxyproline <=> L-1-Pyrroline-3-hydroxy-5-carboxylate. Hydroxyproline + NAD+ <=> L-1-Pyrroline-3-hydroxy-5-carboxylate + NADH + H+ (R03291, EC 1.5.1.2). Catalysed by pyrroline-5-carboxylate reductase: proC.
- Hydroxyproline <=> L-1-Pyrroline-3-hydroxy-5-carboxylate. Hydroxyproline + NADP+ <=> L-1-Pyrroline-3-hydroxy-5-carboxylate + NADPH + H+ (R03293, EC 1.5.1.2). Catalysed by pyrroline-5-carboxylate reductase: proC.
- alpha-D-Ribose 1-phosphate <=> D-Ribose 5-phosphate (R01057, EC 5.4.2.2, 5.4.2.7). Catalysed by phosphoglucomutase: SPH_1610; phosphopentomutase: deoB (SPH_0927).
- UMP <=> Uridine. UMP + H2O <=> Uridine + Orthophosphate (R00963, EC 3.1.3.-). Catalysed by pyrimidine 5'-nucleotidase: SPH_1284.
- UMP <=> Uracil. UMP + Diphosphate <=> Uracil + 5-Phospho-alpha-D-ribose 1-diphosphate (R00966, EC 2.4.2.9). Catalysed by uracil phosphoribosyltransferase: upp (SPH_0847); pyrimidine operon attenuation protein / uracil phosphoribosyltransferase: SPH_1394.
- UMP <=> Uridine. UTP + Uridine <=> UDP + UMP (R00967). Catalysed by uridine kinase: SPH_0321, udk.
- UMP <=> Uridine. GTP + Uridine <=> GDP + UMP (R00968, EC 2.7.1.48). Catalysed by uridine kinase: SPH_0321, udk.
- UMP <=> Uridine. ITP + Uridine <=> IDP + UMP (R00970). Catalysed by uridine kinase: SPH_0321, udk.
- UMP <=> Uridine. dGTP + Uridine <=> dGDP + UMP (R01880). Catalysed by uridine kinase: SPH_0321, udk.
- UMP <=> Uridine. dTTP + Uridine <=> dTDP + UMP (R02097). Catalysed by uridine kinase: SPH_0321, udk.
- UMP <=> Uridine. dCTP + Uridine <=> dCDP + UMP (R02327). Catalysed by uridine kinase: SPH_0321, udk.
- UMP <=> Uridine. dUTP + Uridine <=> dUDP + UMP (R02332). Catalysed by uridine kinase: SPH_0321, udk.
- Thiamin diphosphate <=> Thiamin monophosphate. Thiamin diphosphate + H2O <=> Thiamin monophosphate + Orthophosphate (R00615, EC 3.6.1.-). Catalysed by ribosome biogenesis GTPase / thiamine phosphate phosphatase: rsgA.
- Thiamin diphosphate <=> Thiamin triphosphate. Thiamin diphosphate + ADP <=> Thiamin triphosphate + AMP (R11319, EC 2.7.4.3). Catalysed by adenylate kinase: SPH_0344.
- Inositol 1-phosphate <=> myo-Inositol. Inositol 1-phosphate + H2O <=> myo-Inositol + Orthophosphate (R01185, EC 3.1.3.25). Catalysed by myo-inositol-1(or 4)-monophosphatase: SPH_1534.
- UDP-N-acetylmuramoyl-L-alanyl-gamma-D-glutamyl-meso-2,6-diaminopimelate <=> UDP-N-acetylmuramoyl-L-alanyl-D-glutamyl-6-carboxy-L-lysyl-D-alanyl-D-alanine. ATP + UDP-N-acetylmuramoyl-L-alanyl-gamma-D-glutamyl-meso-2,6-diaminopimelate + D-Alanyl-D-alanine <=> ADP + Orthophosphate + UDP-N-acetylmuramoyl-L-alanyl-D-glutamyl-6-carboxy-L-lysyl-D-alanyl-D-alanine (R04617, EC 6.3.2.10). Catalysed by UDP-N-acetylmuramoyl-tripeptide--D-alanyl-D-alanine ligase: SPH_1778.
- UDP-N-acetylmuramoyl-L-alanyl-D-glutamyl-6-carboxy-L-lysyl-D-alanyl-D-alanine <=> Undecaprenyl-diphospho-N-acetylmuramoyl-L-alanyl-D-glutamyl-meso-2,6-diaminopimeloyl-D-alanyl-D-alanine. UDP-N-acetylmuramoyl-L-alanyl-D-glutamyl-6-carboxy-L-lysyl-D-alanyl-D-alanine + di-trans,poly-cis-Undecaprenyl phosphate <=> UMP + Undecaprenyl-diphospho-N-acetylmuramoyl-L-alanyl-D-glutamyl-meso-2,6-diaminopimeloyl-D-alanyl-D-alanine (R05630, EC 2.7.8.13). Catalysed by phospho-N-acetylmuramoyl-pentapeptide-transferase: mraY (SPH_0447).
- Undecaprenyl-diphospho-N-acetylmuramoyl-L-alanyl-D-glutamyl-meso-2,6-diaminopimeloyl-D-alanyl-D-alanine <=> Undecaprenyl-diphospho-N-acetylmuramoyl-(N-acetylglucosamine)-L-alanyl-D-glutamyl-meso-2,6-diaminopimeloyl-D-alanyl-D-alanine. Undecaprenyl-diphospho-N-acetylmuramoyl-L-alanyl-D-glutamyl-meso-2,6-diaminopimeloyl-D-alanyl-D-alanine + UDP-N-acetyl-alpha-D-glucosamine <=> Undecaprenyl-diphospho-N-acetylmuramoyl-(N-acetylglucosamine)-L-alanyl-D-glutamyl-meso-2,6-diaminopimeloyl-D-alanyl-D-alanine + UDP (R05032, EC 2.4.1.227). Catalysed by UDP-N-acetylglucosamine--N-acetylmuramyl-(pentapeptide) pyrophosphoryl-undecaprenol N-acetylglucosamine transferase: SPH_0783.
- Sucrose <=> D-Glucose + D-Fructose. Sucrose + H2O <=> D-Fructose + D-Glucose (R00801, EC 3.2.1.26). Catalysed by beta-fructofuranosidase: SPH_1832, SPH_1909.
- Sucrose <=> D-Glucose 1-phosphate. Sucrose + Orthophosphate <=> D-Fructose + D-Glucose 1-phosphate (R00803, EC 2.4.1.7). Catalysed by sucrose phosphorylase: SPH_2011.
- alpha,alpha'-Trehalose 6-phosphate <=> D-Glucose. H2O + alpha,alpha'-Trehalose 6-phosphate <=> D-Glucose + D-Glucose 6-phosphate (R00837, EC 3.2.1.93). Catalysed by trehalose-6-phosphate hydrolase: treC (SPH_1999).
- L-Xylulose <=> L-Xylulose 1-phosphate. ATP + L-Xylulose <=> ADP + L-Xylulose 1-phosphate (R01902, EC 2.7.1.5). Catalysed by rhamnulokinase: SPH_2361.
- O-Succinyl-L-homoserine <=> 2-Oxobutanoate. O-Succinyl-L-homoserine + H2O <=> 2-Oxobutanoate + Succinate + Ammonia (R00999, EC 2.5.1.48). Catalysed by cystathionine gamma-synthase: SPH_1637.
- O-Succinyl-L-homoserine <=> L-Homocysteine. O-Succinyl-L-homoserine + Hydrogen sulfide <=> L-Homocysteine + Succinate (R01288, EC 2.5.1.48). Catalysed by cystathionine gamma-synthase: SPH_1637.
- Nicotinate D-ribonucleotide <=> Nicotinate. Nicotinate D-ribonucleotide + Diphosphate + ADP + Orthophosphate <=> Nicotinate + 5-Phospho-alpha-D-ribose 1-diphosphate + ATP + H2O + H+ (R01724, EC 6.3.4.21). Catalysed by nicotinate phosphoribosyltransferase: pncB (SPH_1551).
- Nicotinate D-ribonucleoside <=> Nicotinate. Nicotinate D-ribonucleoside + Orthophosphate <=> Nicotinate + alpha-D-Ribose 1-phosphate + H+ (R02295, EC 2.4.2.1). Catalysed by purine-nucleoside phosphorylase: SPH_0929; purine-nucleoside phosphorylase: deoD.
- NAD+ <=> NADP+. ATP + NAD+ <=> ADP + NADP+ (R00104, EC 2.7.1.23). Catalysed by NAD+ kinase: SPH_1189.
- dGDP <=> dGTP. dGTP + Pyruvate <=> dGDP + Phosphoenolpyruvate (R01858, EC 2.7.1.40). Catalysed by pyruvate kinase: pyk.
- dGDP <=> dGMP. ATP + dGMP <=> ADP + dGDP (R02090, EC 2.7.4.8). Catalysed by guanylate kinase: gmk.
- dCDP <=> dCMP. ATP + dCMP <=> ADP + dCDP (R01665, EC 2.7.4.25). Catalysed by CMP/dCMP kinase: cmk.
- L-Alanine <=> D-Alanine (R00401, EC 5.1.1.1). Catalysed by alanine racemase: alr (SPH_1802).
- 2,3-Dihydroxytoluene <=> 2-Hydroxy-6-keto-2,4-heptadienoate. 2,3-Dihydroxytoluene + Oxygen <=> 2-Hydroxy-6-keto-2,4-heptadienoate (R04089, EC 1.13.11.2). Catalysed by catechol 2,3-dioxygenase: SPH_0173.
- L-Citrulline <=> L-Arginine. L-Arginine + H2O <=> L-Citrulline + Ammonia (R00552, EC 3.5.3.6). Catalysed by arginine deiminase: arcA (SPH_2340).
- Indole <=> L-Tryptophan. L-Serine + Indole <=> L-Tryptophan + H2O (R00674, EC 4.2.1.20). Catalysed by tryptophan synthase alpha chain: trpA; tryptophan synthase beta chain: trpB.
- Pyridoxamine phosphate <=> Pyridoxamine. ATP + Pyridoxamine <=> ADP + Pyridoxamine phosphate (R02493, EC 2.7.1.35). Catalysed by pyridoxine kinase: SPH_1710.
- O-Phospho-L-serine <=> L-Cysteine. O-Phospho-L-serine + Hydrogen sulfide <=> L-Cysteine + Orthophosphate (R07274, EC 2.5.1.47). Catalysed by cysteine synthase: cysK.
- Thiamine <=> 5-(2-Hydroxyethyl)-4-methylthiazole + 4-Amino-5-hydroxymethyl-2-methylpyrimidine. Thiamine + H2O <=> 4-Amino-5-hydroxymethyl-2-methylpyrimidine + 5-(2-Hydroxyethyl)-4-methylthiazole + H+ (R02133, EC 3.5.99.2). Catalysed by thiaminase (transcriptional activator TenA): SPH_0802, SPH_0809.
- 4-Amino-5-aminomethyl-2-methylpyrimidine <=> 4-Amino-5-hydroxymethyl-2-methylpyrimidine. 4-Amino-5-aminomethyl-2-methylpyrimidine + H2O <=> 4-Amino-5-hydroxymethyl-2-methylpyrimidine + Ammonia (R09993, EC 3.5.99.2). Catalysed by thiaminase (transcriptional activator TenA): SPH_0802, SPH_0809.
- Thymine <=> Thymidine. Thymidine + Orthophosphate <=> Thymine + 2-Deoxy-D-ribose 1-phosphate (R01570, EC 2.4.2.2). Catalysed by pyrimidine-nucleoside phosphorylase: SPH_0941.
- Thymidine <=> dTMP. ATP + Thymidine <=> ADP + dTMP (R01567, EC 2.7.1.21). Catalysed by thymidine kinase: tdk (SPH_1121).
- Thymidine <=> dTMP. dTMP + H2O <=> Thymidine + Orthophosphate (R01569, EC 3.1.3.-). Catalysed by pyrimidine 5'-nucleotidase: SPH_1284.
- Biotin <=> Biotinyl-5'-AMP. ATP + Biotin <=> Diphosphate + Biotinyl-5'-AMP (R01074, EC 6.3.4.15). Catalysed by BirA family transcriptional regulator, biotin operon repressor / biotin---[acetyl-CoA-carboxylase] ligase: SPH_2017.
- Biotinyl-5'-AMP <=> Holo-[carboxylase]. Biotinyl-5'-AMP + Apo-[carboxylase] <=> AMP + Holo-[carboxylase] (R05145, EC 6.3.4.15). Catalysed by BirA family transcriptional regulator, biotin operon repressor / biotin---[acetyl-CoA-carboxylase] ligase: SPH_2017.
- HCO3- <=> CO2. HCO3- + H+ <=> CO2 + H2O (R10092, EC 4.2.1.1). Catalysed by carbonic anhydrase: SPH_0125.
- Starch <=> Dextrin. Starch <=> Dextrin + Maltose (R02112, EC 3.2.1.1, 3.2.1.133). Catalysed by alpha-amylase: SPH_1513; cyclomaltodextrinase / maltogenic alpha-amylase / neopullulanase: SPH_1147, SPH_1270.
- Cyclomaltodextrin <=> Maltodextrin. Cyclomaltodextrin + H2O <=> Maltodextrin (R03122, EC 3.2.1.54). Catalysed by cyclomaltodextrinase / maltogenic alpha-amylase / neopullulanase: SPH_1147, SPH_1270.
- Maltodextrin <=> Maltose. Maltodextrin + H2O <=> Maltose (R11262, EC 3.2.1.1, 3.2.1.133). Catalysed by alpha-amylase: SPH_1513; cyclomaltodextrinase / maltogenic alpha-amylase / neopullulanase: SPH_1147, SPH_1270.
- Maltose <=> D-Glucose. Amylose + n D-Glucose <=> n Maltose (R05196, EC 2.4.1.25). Catalysed by 4-alpha-glucanotransferase: malQ.
- S-Adenosyl-L-homocysteine <=> S-Inosyl-L-homocysteine. S-Adenosyl-L-homocysteine + H2O <=> S-Inosyl-L-homocysteine + Ammonia (R00193, EC 3.5.4.28). Catalysed by 5-methylthioadenosine/S-adenosylhomocysteine deaminase: SPH_1487.
